One subsystem of L_lactis_310 (DriesClose/Validation-PaRMMoSaHN), a genome-scale metabolic model of an organism or community that the file does not name: 7 reactions and 3 genes.

1. D-glucose-6-phosphate aldose-ketose-isomerase, EC 5.3.1.9
   D-glucose-6-phosphate <-> D-fructose-6-phosphate  (cytosol)
   Genes: MAHDIM_12300

2. D-mannose-6-phosphate aldose-ketose-isomerase, EC 5.3.1.8
   D-mannose-6-phosphate <-> D-fructose-6-phosphate  (cytosol)
   Genes: MAHDIM_04595

3. beta-D-Glucose 6-phosphate ketol-isomerase, EC 5.3.1.9
   beta-D-Glucose 6-phosphate <-> D-fructose-6-phosphate  (cytosol)
   Genes: MAHDIM_12300

4. ATP:D-mannose 6-phosphotransferase, EC 2.7.1.7
   ATP + D-Mannose -> H+ + ADP + D-mannose-6-phosphate  (cytosol)
   Genes: MAHDIM_11645

5. D-mannose-6-phosphate aldose-ketose-isomerase, EC 5.3.1.8
   D-mannose-6-phosphate <-> 6-O-phosphonato-beta-D-fructofuranose  (cytosol)
   Genes: MAHDIM_04595

6. alpha-D-Glucose 6-phosphate ketol-isomerase, EC 5.3.1.9
   6-O-phosphonato-alpha-D-glucopyranose <-> 6-O-phosphonato-beta-D-fructofuranose  (cytosol)
   Genes: MAHDIM_12300

7. alpha-D-Glucose 6-phosphate ketol-isomerase, EC 5.3.1.9
   D-glucose-6-phosphate <-> beta-D-Glucose 6-phosphate  (cytosol)
   Genes: MAHDIM_12300

Genes: MAHDIM_12300, MAHDIM_04595, MAHDIM_11645

Subsystem: 1,5-anhydrofructose degradation